One subsystem of Path2Models BMID000000142619, a genome-scale metabolic model of Mycobacterium smegmatis JS623: 41 reactions and 56 genes.
The model assigns no subsystems; reactions are grouped by the KEGG pathway of their KEGG reaction, so a group may be only a fragment of its pathway. Arrows are two-way because the pipeline did not curate directions.

1. L-Glutamate:ammonia ligase (ADP-forming), EC 6.3.1.2
   H(+) + L-glutamine zwitterion + ADP + phosphate <=> NH4(+) + ATP + L-glutamate  (intracellular)
   Genes: Mycsm_02448 or Mycsm_03341 or Mycsm_03353 or Mycsm_03925 or Mycsm_03932 or Mycsm_04125 or Mycsm_04248 or Mycsm_04755 or Mycsm_06041

2. L-glutamate:NAD+ oxidoreductase (deaminating), EC 1.4.1.2, 1.4.1.3, 1.4.1.4
   H2O + NAD(+) + L-glutamate <=> H(+) + NADH(2-) + NH4(+) + 2-oxoglutarate  (intracellular)
   Genes: Mycsm_04289 or Mycsm_02991 or Mycsm_02992 or Mycsm_06246 or Mycsm_06247

3. L-Ornithine:2-oxo-acid aminotransferase, EC 2.6.1.13
   L-ornithinium(1+) + 2-oxoglutarate <=> L-glutamic 5-semialdehyde zwitterion + L-glutamate  (intracellular)
   Genes: Mycsm_00984

4. L-Glutamate 5-semialdehyde:NAD+ oxidoreductase, EC 1.5.1.12
   H2O + L-glutamic 5-semialdehyde zwitterion + NAD(+) <=> 2 H(+) + NADH(2-) + L-glutamate  (intracellular)
   Genes: Mycsm_04902

5. (S)-1-pyrroline-5-carboxylate:NAD+ oxidoreductase, EC 1.5.1.-, 1.5.1.12
   2 H2O + (S)-1-pyrroline-5-carboxylate + NAD(+) <=> H(+) + NADH(2-) + L-glutamate  (intracellular)
   Genes: Mycsm_04902

6. (S)-1-pyrroline-5-carboxylate:NADP+ oxidoreductase, EC 1.5.1.12
   2 H2O + (S)-1-pyrroline-5-carboxylate + NADP(+) <=> H(+) + NADPH + L-glutamate  (intracellular)
   Genes: Mycsm_04902

7. acetyl-CoA:L-glutamate N-acetyltransferase, EC 2.1.4.1, 2.3.1.1
   H(+) + CoA + N-acetyl-L-glutamate(2-) <=> acetyl-CoA(4-) + L-glutamate  (intracellular)
   Genes: Mycsm_02525 or Mycsm_03085

8. N2-Acetyl-L-ornithine:L-glutamate N-acetyltransferase, EC 2.3.1.35
   L-ornithinium(1+) + N-acetyl-L-glutamate(2-) <=> N(2)-acetyl-L-ornithine zwitterion + L-glutamate  (intracellular)
   Genes: Mycsm_03085

9. N2-Acetyl-L-ornithine amidohydrolase, EC 3.5.1.14, 3.5.1.16
   H2O + N(2)-acetyl-L-ornithine zwitterion <=> L-ornithinium(1+) + acetate  (intracellular)
   Genes: Mycsm_03085

10. Carbamoyl-phosphate:L-ornithine carbamoyltransferase, EC 2.1.3.3
   H(+) + L-citrulline zwitterion + phosphate <=> L-ornithinium(1+) + carbamoyl phosphate(2-)  (intracellular)
   Genes: Mycsm_03088

11. L-Arginine amidinohydrolase, EC 3.5.3.1
   H2O + L-argininium(1+) <=> L-ornithinium(1+) + urea  (intracellular)
   Genes: Mycsm_02337 or Mycsm_03808

12. L-ornithine carboxy-lyase (putrescine-forming), EC 4.1.1.17
   H(+) + L-ornithinium(1+) <=> putrescine + CO(2)  (intracellular)
   Genes: Mycsm_05283

13. Urea amidohydrolase, EC 3.5.1.5
   2 H(+) + urea + H2O <=> CO(2) + 2 NH4(+)  (intracellular)
   Genes: Mycsm_03279 or Mycsm_03280 or Mycsm_03281

14. 4-Guanidinobutanamide amidohydrolase, EC 3.5.1.4
   H2O + 4-guanidiniumylbutanamide(1+) <=> 4-guanidinobutanoic acid zwitterion + NH4(+)  (intracellular)
   Genes: Mycsm_01220 or Mycsm_02361 or Mycsm_02570 or Mycsm_03433 or Mycsm_04086 or Mycsm_04470 or Mycsm_04812

15. N-Acetylputrescine:oxygen oxidoreductase(deaminating)(flavin-containing), EC 1.4.3.4
   H(+) + NH4(+) + 4-acetamidobutanal + hydrogen peroxide <=> H(+) + N-acetylputrescinium + H2O + dioxygen  (intracellular)
   Genes: Mycsm_01520 or Mycsm_05788 or Mycsm_06308

16. L-Arginine,NADPH:oxygen oxidoreductase (nitric-oxide-forming), EC 1.14.13.165, 1.14.13.39
   4 H2O + 2 L-citrulline zwitterion + 2 nitric oxide + 3 NADP(+) <=> H(+) + 4 dioxygen + 3 NADPH + 2 L-argininium(1+)  (intracellular)
   Genes: Mycsm_00980 or Mycsm_05210

17. 2-(Nomega-L-arginino)succinate arginine-lyase (fumarate-forming), EC 4.3.2.1
   L-argininium(1+) + fumarate(2-) <=> (N(omega)-L-arginino)succinate(1-)  (intracellular)
   Genes: Mycsm_01871 or Mycsm_03091

18. L-Citrulline:L-aspartate ligase (AMP-forming), EC 6.3.4.5
   H(+) + diphosphate(3-) + AMP + (N(omega)-L-arginino)succinate(1-) <=> L-citrulline zwitterion + ATP + L-aspartate(1-)  (intracellular)
   Genes: Mycsm_03090

19. L-Arginine iminohydrolase, EC 3.5.3.15, 3.5.3.6
   H2O + L-argininium(1+) <=> NH4(+) + L-citrulline zwitterion  (intracellular)
   Genes: Mycsm_00980 or Mycsm_05210

20. L-ornithine ammonia-lyase (cyclizing; L-proline-forming), EC 4.3.1.12
   L-ornithinium(1+) <=> L-proline + NH4(+)  (intracellular)
   Genes: Mycsm_01927

21. L-Glutamine amidohydrolase, EC 1.4.1.13, 1.4.7.1, 3.5.1.2, 3.5.1.38, 4.3.3.6, 6.3.5.4, 6.3.5.5
   H2O + L-glutamine zwitterion <=> NH4(+) + L-glutamate  (intracellular)
   Genes: Mycsm_02448 or Mycsm_03341 or Mycsm_03353 or Mycsm_03925 or Mycsm_03932 or Mycsm_04125 or Mycsm_04248 or Mycsm_04755 or Mycsm_06041

22. ATP:L-glutamate 5-phosphotransferase, EC 2.7.2.11
   ATP + L-glutamate <=> L-gamma-glutamyl phosphate(2-) + ADP  (intracellular)
   Genes: Mycsm_04204

23. L-glutamate-5-semialdehyde:NADP+ 5-oxidoreductase (phosphorylating), EC 1.2.1.41
   H(+) + L-gamma-glutamyl phosphate(2-) + NADPH <=> L-glutamic 5-semialdehyde zwitterion + NADP(+) + phosphate  (intracellular)
   Genes: Mycsm_04195

24. N-acetyl-L-glutamate-5-semialdehyde:NADP+ 5-oxidoreductase (phosphrylating), EC 1.2.1.38
   H(+) + N-acetyl-L-gamma-glutamyl phosphate(3-) + NADPH <=> 2-acetamido-5-oxopentanoate + NADP(+) + phosphate  (intracellular)
   Genes: Mycsm_03084

25. L-Proline:NADP+ 5-oxidoreductase, EC 1.5.1.2
   2 H(+) + (S)-1-pyrroline-5-carboxylate + NADPH <=> L-proline + NADP(+)  (intracellular)
   Genes: Mycsm_00555 or Mycsm_04901

26. trans-4-Hydroxy-L-proline:NADP+ 5-oxidoreductase, EC 1.5.1.12, 1.5.1.2
   H(+) + H(+) + NADPH + 1-pyrroline-3-hydroxy-5-carboxylate <=> NADP(+) + trans-4-hydroxy-L-proline zwitterion  (intracellular)
   Genes: Mycsm_00555

27. trans-4-Hydroxy-L-proline:NAD+ 5-oxidoreductase, EC 1.5.1.12, 1.5.1.2
   H(+) + H(+) + NADH(2-) + 1-pyrroline-3-hydroxy-5-carboxylate <=> NAD(+) + trans-4-hydroxy-L-proline zwitterion  (intracellular)
   Genes: Mycsm_00555

28. trans-4-Hydroxy-L-proline:(acceptor) oxidoreductase, EC 1.5.-.-, 1.5.1.12, 1.5.99.8
   H(+) + FADH2 + 1-pyrroline-3-hydroxy-5-carboxylate <=> trans-4-hydroxy-L-proline zwitterion + FAD  (intracellular)
   Genes: Mycsm_00555

29. L-Proline:NAD+ 5-oxidoreductase, EC 1.5.1.2, 1.5.99.8
   H(+) + H(+) + NADH(2-) + (S)-1-pyrroline-5-carboxylate <=> L-proline + NAD(+)  (intracellular)
   Genes: Mycsm_00555 or Mycsm_04901

30. L-1-Pyrroline-3-hydroxy-5-carboxylate:NAD+ oxidoreductase, EC 1.5.1.-, 1.5.1.12
   2 H2O + NAD(+) + 1-pyrroline-3-hydroxy-5-carboxylate <=> H(+) + NADH(2-) + 4-hydroxy-L-glutamate(1-)  (intracellular)
   Genes: Mycsm_04902

31. L-1-Pyrroline-3-hydroxy-5-carboxylate:NADP+ oxidoreductase, EC 1.5.1.12
   2 H2O + NADP(+) + 1-pyrroline-3-hydroxy-5-carboxylate <=> H(+) + 4-hydroxy-L-glutamate(1-) + NADPH  (intracellular)
   Genes: Mycsm_04902

32. L-erythro-4-Hydroxyglutamate:NAD+ oxidoreductase, EC 1.5.1.12, 1.5.99.8
   H2O + L-4-hydroxyglutamate semialdehyde + NAD(+) <=> 2 H(+) + NADH(2-) + 4-hydroxy-L-glutamate(1-)  (intracellular)
   Genes: Mycsm_04902 or Mycsm_04901

33. L-proline:(acceptor) oxidoreductase, EC 1.5.99.8
   H(+) + AH2 + (S)-1-pyrroline-5-carboxylate <=> L-proline + an oxidized electron acceptor  (intracellular)
   Genes: Mycsm_04901 or Mycsm_00555

34. R00135, EC 3.4.11.5
   H2O + a peptide <=> L-proline + a peptide  (intracellular)
   Genes: Mycsm_02514

35. L-Glutamate:NADP+ oxidoreductase (deaminating), EC 1.4.1.13, 1.4.1.2, 1.4.1.3, 1.4.1.4
   H2O + NADP(+) + L-glutamate <=> H(+) + NH4(+) + 2-oxoglutarate + NADPH  (intracellular)
   Genes: Mycsm_02991 or Mycsm_02992 or Mycsm_04289 or Mycsm_06246 or Mycsm_06247

36. S-adenosylmethioninamine:putrescine 3-aminopropyltransferase, EC 2.5.1.16
   H(+) + spermidine(3+) + 5'-S-methyl-5'-thioadenosine <=> putrescine + S-adenosylmethioninaminium  (intracellular)
   Genes: Mycsm_02222

37. S-adenosylmethioninamine:spermidine 3-aminopropyltransferase, EC 2.5.1.16, 2.5.1.22
   H(+) + 5'-S-methyl-5'-thioadenosine + spermine(4+) <=> spermidine(3+) + S-adenosylmethioninaminium  (intracellular)
   Genes: Mycsm_02222

38. Agmatine amidinohydrolase, EC 3.5.3.11
   H2O + agmatinium(2+) <=> urea + putrescine  (intracellular)
   Genes: Mycsm_00782 or Mycsm_03012 or Mycsm_03393

39. Urea:carbon-dioxide ligase (ADP-forming), EC 6.3.4.6
   H(+) + urea-1-carboxylate + ADP + phosphate <=> urea + ATP + bicarbonate  (intracellular)
   Genes: Mycsm_03942

40. ATP:N-acetyl-L-glutamate 5-phosphotransferase, EC 2.7.2.8
   ATP + N-acetyl-L-glutamate(2-) <=> N-acetyl-L-gamma-glutamyl phosphate(3-) + ADP  (intracellular)
   Genes: Mycsm_03086

41. Creatinine amidohydrolase, EC 3.5.2.10
   creatinine + H2O <=> creatine zwitterion  (intracellular)
   Genes: Mycsm_02642 or Mycsm_04124 or Mycsm_04756

Genes: Mycsm_03279, Mycsm_03280, Mycsm_03281, Mycsm_03090, Mycsm_01871, Mycsm_03091, Mycsm_04289, Mycsm_02991, Mycsm_02992, Mycsm_06246, Mycsm_06247, Mycsm_02448, Mycsm_03341, Mycsm_03353, Mycsm_03925, Mycsm_03932, Mycsm_04125, Mycsm_04248, Mycsm_04755, Mycsm_06041, Mycsm_04902, Mycsm_02222, Mycsm_03088, Mycsm_02337, Mycsm_03808, Mycsm_02525, Mycsm_03085, Mycsm_03086, Mycsm_03084, Mycsm_00984, Mycsm_00555, Mycsm_04901, Mycsm_02514, Mycsm_01220, Mycsm_02361, Mycsm_02570, Mycsm_03433, Mycsm_04086, Mycsm_04470, Mycsm_04812, Mycsm_00782, Mycsm_03012, Mycsm_03393, Mycsm_05283, Mycsm_04204, Mycsm_04195, Mycsm_01520, Mycsm_05788, Mycsm_06308, Mycsm_03942, Mycsm_00980, Mycsm_05210, Mycsm_01927, Mycsm_02642, Mycsm_04124, Mycsm_04756

Subsystem: Arginine and proline metabolism